One subsystem of Path2Models BMID000000141827, a genome-scale metabolic model of Hydrogenobaculum sp. 3684: 34 reactions and 33 genes.
The model assigns no subsystems; reactions are grouped by the KEGG pathway of their KEGG reaction, so a group may be only a fragment of its pathway. Arrows are two-way because the pipeline did not curate directions.

1. hydrogen-carbonate:L-glutamine amido-ligase (ADP-forming, EC 6.3.5.5
   2 ATP(3-) + L-glutamine + hydrogencarbonate(1-) + H2O <=> 2 adenosine 5'-(trihydrogen diphosphate) + phosphate + L-glutamate + carbamoyl phosphate + 2 protium(1+)  (intracellular)
   Genes: hyd:Hyd3684_0541 or hyd:Hyd3684_0941 or hyd:Hyd3684_1101
   Evidence: PMID 9847135

2. ATP:UMP phosphotransferase, EC 2.7.4.14
   ATP(3-) + 5'-O-phosphonatouridine + protium(1+) <=> adenosine 5'-(trihydrogen diphosphate) + uridine 5'-(trihydrogen diphosphate)  (intracellular)
   Genes: hyd:Hyd3684_1258 or hyd:Hyd3684_1472
   Evidence: PMID 9847135

3. ATP:UDP phosphotransferase, EC 2.7.4.6
   ATP(3-) + uridine 5'-(trihydrogen diphosphate) <=> adenosine 5'-(trihydrogen diphosphate) + UTP (3-)  (intracellular)
   Genes: hyd:Hyd3684_0959
   Evidence: PMID 9847135

4. UTP:ammonia ligase (ADP-forming), EC 6.3.4.2
   ATP(3-) + UTP (3-) + NH4(+) <=> adenosine 5'-(trihydrogen diphosphate) + phosphate + 5'-O-[({[(hydroxyphosphinato)oxy]phosphinato}oxy)phosphinato]cytidine + 2 protium(1+)  (intracellular)
   Genes: hyd:Hyd3684_1510
   Evidence: PMID 9847135

5. UTP:L-glutamine amido-ligase (ADP-forming), EC 6.3.4.2
   ATP(3-) + UTP (3-) + L-glutamine + H2O <=> adenosine 5'-(trihydrogen diphosphate) + phosphate + 5'-O-[({[(hydroxyphosphinato)oxy]phosphinato}oxy)phosphinato]cytidine + L-glutamate + 2 protium(1+)  (intracellular)
   Genes: hyd:Hyd3684_1510
   Evidence: PMID 9847135

6. ATP:CDP phosphotransferase, EC 2.7.4.6
   ATP(3-) + cytidine 5'-(trihydrogen diphosphate) <=> adenosine 5'-(trihydrogen diphosphate) + 5'-O-[({[(hydroxyphosphinato)oxy]phosphinato}oxy)phosphinato]cytidine  (intracellular)
   Genes: hyd:Hyd3684_0959
   Evidence: PMID 9847135

7. ATP:CMP phosphotransferase, EC 2.7.4.25
   ATP(3-) + 5'-O-phosphonatocytidine + protium(1+) <=> adenosine 5'-(trihydrogen diphosphate) + cytidine 5'-(trihydrogen diphosphate)  (intracellular)
   Genes: hyd:Hyd3684_1472
   Evidence: PMID 9847135

8. ATP:dCDP phosphotransferase, EC 2.7.4.6
   ATP(3-) + dCDP <=> adenosine 5'-(trihydrogen diphosphate) + dCTP(3-) + 2 protium(1+)  (intracellular)
   Genes: hyd:Hyd3684_0959
   Evidence: PMID 9847135

9. ATP:dCMP phosphotransferase, EC 2.7.4.25
   ATP(3-) + 2'-deoxy-5'-O-phosphonatocytidine + 3 protium(1+) <=> adenosine 5'-(trihydrogen diphosphate) + dCDP  (intracellular)
   Genes: hyd:Hyd3684_1472
   Evidence: PMID 9847135

10. ATP:dUDP phosphotransferase, EC 2.7.4.6
   ATP(3-) + 2'-deoxyuridine 5'-(trihydrogen diphosphate) <=> adenosine 5'-(trihydrogen diphosphate) + 2'-deoxy-5'-O-[({[(hydroxyphosphinato)oxy]phosphinato}oxy)phosphinato]uridine  (intracellular)
   Genes: hyd:Hyd3684_0959
   Evidence: PMID 9847135

11. ATP:dUMP phosphotransferase, EC 2.7.4.9
   ATP(3-) + 2'-deoxy-5'-O-phosphonatouridine + protium(1+) <=> adenosine 5'-(trihydrogen diphosphate) + 2'-deoxyuridine 5'-(trihydrogen diphosphate)  (intracellular)
   Genes: hyd:Hyd3684_0133
   Evidence: PMID 9847135

12. ATP:dTDP phosphotransferase, EC 2.7.4.6
   ATP(3-) + thymidine 5'-(trihydrogen diphosphate) <=> adenosine 5'-(trihydrogen diphosphate) + dTTP(3-)  (intracellular)
   Genes: hyd:Hyd3684_0959
   Evidence: PMID 9847135

13. ATP:dTMP phosphotransferase, EC 2.7.4.9
   ATP(3-) + thymidine-5'-monophosphate + protium(1+) <=> adenosine 5'-(trihydrogen diphosphate) + thymidine 5'-(trihydrogen diphosphate)  (intracellular)
   Genes: hyd:Hyd3684_0133
   Evidence: PMID 9847135

14. deoxythymidine triphosphate:DNA deoxynucleotidyltransferase (DNA-directed), EC 2.7.7.7
   dTTP(3-) + deoxyribonucleic acid <=> diphosphate + deoxyribonucleic acid  (intracellular)
   Genes: hyd:Hyd3684_0038 or hyd:Hyd3684_0204 or hyd:Hyd3684_0404 or hyd:Hyd3684_0529 or hyd:Hyd3684_0819 or hyd:Hyd3684_1078 or hyd:Hyd3684_1313 or hyd:Hyd3684_1584
   Evidence: PMID 9847135

15. Deoxycytidine triphosphate:DNA deoxynucleotidyltransferase (DNA-directed), EC 2.7.7.7
   dCTP(3-) + deoxyribonucleic acid <=> diphosphate + deoxyribonucleic acid  (intracellular)
   Genes: hyd:Hyd3684_0038 or hyd:Hyd3684_0204 or hyd:Hyd3684_0404 or hyd:Hyd3684_0529 or hyd:Hyd3684_0819 or hyd:Hyd3684_1078 or hyd:Hyd3684_1313 or hyd:Hyd3684_1584
   Evidence: PMID 9847135

16. 2'-Deoxyuridine 5'-diphosphate:oxidized-thioredoxin 2'-oxidoreductase, EC 1.17.4.1
   thioredoxin dithiol + uridine 5'-(trihydrogen diphosphate) <=> 2'-deoxyuridine 5'-(trihydrogen diphosphate) + thioredoxin disulfide + H2O  (intracellular)
   Genes: hyd:Hyd3684_1211 or hyd:Hyd3684_1292
   Evidence: PMID 9847135

17. NADPH:oxidized-thioredoxin oxidoreductase, EC 1.8.1.9
   thioredoxin disulfide + 2'-O-phosphonatoadenosine 5'-{3-[1-(3-carbamoyl-1,4-dihydropyridin-1-yl)-1,4-anhydro-D-ribitol-5-yl] diphosphate} + H(+) <=> thioredoxin dithiol + 2'-O-phosphonatoadenosine 5'-{3-[1-(3-carbamoylpyridinio)-1,4-anhydro-D-ribitol-5-yl] diphosphate}  (intracellular)
   Genes: hyd:Hyd3684_0610 or hyd:Hyd3684_1427
   Evidence: PMID 9847135

18. 5,10-methylenetetrahydrofolate,NADPH:dUMP C-methyltransferase, EC 2.1.1.148
   N-{4-[(6aR)-3-amino-1-oxo-1,2,5,6,6a,7-hexahydroimidazo[1,5-f]pteridin-8(9H)-yl]benzoyl}-L-glutamate + 2'-deoxy-5'-O-phosphonatouridine + 2'-O-phosphonatoadenosine 5'-{3-[1-(3-carbamoyl-1,4-dihydropyridin-1-yl)-1,4-anhydro-D-ribitol-5-yl] diphosphate} + H(+) <=> N-[4-({[(6S)-2-amino-4-oxo-3,4,5,6,7,8-hexahydropteridin-6-yl]methyl}amino)benzoyl]-L-glutamate + thymidine-5'-monophosphate + 2'-O-phosphonatoadenosine 5'-{3-[1-(3-carbamoylpyridinio)-1,4-anhydro-D-ribitol-5-yl] diphosphate}  (intracellular)
   Genes: hyd:Hyd3684_0495
   Evidence: PMID 9847135

19. 2'-Deoxycytidine diphosphate:oxidized-thioredoxin 2'-oxidoreductase, EC 1.17.4.1
   thioredoxin dithiol + cytidine 5'-(trihydrogen diphosphate) + 2 protium(1+) <=> dCDP + thioredoxin disulfide + H2O  (intracellular)
   Genes: hyd:Hyd3684_1211 or hyd:Hyd3684_1292
   Evidence: PMID 9847135

20. dCTP aminohydrolase, EC 3.5.4.13
   dCTP(3-) + H2O + protium(1+) <=> 2'-deoxy-5'-O-[({[(hydroxyphosphinato)oxy]phosphinato}oxy)phosphinato]uridine + NH4(+)  (intracellular)
   Genes: hyd:Hyd3684_0548
   Evidence: PMID 9847135

21. CTP aminohydrolase, EC 3.5.4.13
   5'-O-[({[(hydroxyphosphinato)oxy]phosphinato}oxy)phosphinato]cytidine + H2O + protium(1+) <=> UTP (3-) + NH4(+)  (intracellular)
   Genes: hyd:Hyd3684_0548
   Evidence: PMID 9847135

22. UTP:RNA uridylyltransferase, EC 2.7.7.52
   UTP (3-) + RNA <=> diphosphate + RNA  (intracellular)
   Genes: hyd:Hyd3684_0256 or hyd:Hyd3684_0257 or hyd:Hyd3684_0291
   Evidence: PMID 9847135

23. polyribonucleotide:phosphate uridylyltransferase, EC 2.7.7.8
   RNA + phosphate <=> RNA + uridine 5'-(trihydrogen diphosphate)  (intracellular)
   Genes: hyd:Hyd3684_0147
   Evidence: PMID 9847135

24. CTP:RNA cytidylyltransferase (DNA-directed), EC 2.7.7.6
   5'-O-[({[(hydroxyphosphinato)oxy]phosphinato}oxy)phosphinato]cytidine + RNA <=> diphosphate + RNA  (intracellular)
   Genes: hyd:Hyd3684_0256 or hyd:Hyd3684_0257 or hyd:Hyd3684_0291
   Evidence: PMID 9847135

25. polyribonucleotide:phosphate cytidylyltransferase, EC 2.7.7.8
   RNA + phosphate <=> RNA + cytidine 5'-(trihydrogen diphosphate)  (intracellular)
   Genes: hyd:Hyd3684_0147
   Evidence: PMID 9847135

26. Uridine triphosphate pyrophosphohydrolase, EC 3.6.1.19
   UTP (3-) + H2O <=> 5'-O-phosphonatouridine + diphosphate + 2 protium(1+)  (intracellular)
   Genes: hyd:Hyd3684_0835
   Evidence: PMID 9847135

27. orotidine-5'-phosphate carboxy-lyase (UMP-forming), EC 4.1.1.23
   2,6-dioxo-3-(5-O-phosphonato-beta-D-ribofuranosyl)-1,2,3,6-tetrahydropyrimidine-4-carboxylate + protium(1+) <=> 5'-O-phosphonatouridine + dioxidocarbon  (intracellular)
   Genes: hyd:Hyd3684_0413
   Evidence: PMID 9847135

28. carbamoyl-phosphate:L-aspartate carbamoyltransferase, EC 2.1.3.2
   carbamoyl phosphate + L-aspartate <=> phosphate + N-carbamoyl-L-aspartic acid + protium(1+)  (intracellular)
   Genes: hyd:Hyd3684_0320
   Evidence: PMID 9847135

29. (S)-dihydroorotate amidohydrolase, EC 3.5.2.3
   (S)-dihydroorotate + H2O <=> N-carbamoyl-L-aspartic acid + protium(1+)  (intracellular)
   Genes: hyd:Hyd3684_0807
   Evidence: PMID 9847135

30. Orotidine-5'-phosphate:diphosphate phospho-alpha-D-ribosyl-transferase, EC 2.4.2.10
   2,6-dioxo-3-(5-O-phosphonato-beta-D-ribofuranosyl)-1,2,3,6-tetrahydropyrimidine-4-carboxylate + diphosphate + protium(1+) <=> orotate + 5-O-phosphono-alpha-D-ribofuranose 1-(trihydrogen diphosphate)  (intracellular)
   Genes: hyd:Hyd3684_0433
   Evidence: PMID 9847135

31. (S)-dihydroorotate:fumarate oxidoreductase, EC 1.3.98.1
   (S)-dihydroorotate + (2E)-but-2-enedioic acid <=> orotate + butanedioic acid  (intracellular)
   Genes: hyd:Hyd3684_1228
   Evidence: PMID 9847135

32. (S)-dihydroorotate:quinone oxidoreductase, EC 1.3.5.2
   (S)-dihydroorotate + Quinone <=> orotate + Hydroquinone  (intracellular)
   Genes: hyd:Hyd3684_1228
   Evidence: PMID 9847135

33. (S)-dihydroorotate:NAD+ oxidoreductase, EC 1.3.1.14
   (S)-dihydroorotate + adenosine 5'-{3-[1-(3-carbamoylpyridinio)-1,4-anhydro-D-ribitol-5-yl] diphosphate} <=> orotate + H(+) + adenosine 5'-{3-[1-(3-carbamoyl-1,4-dihydropyridin-1-yl)-1,4-anhydro-D-ribitol-5-yl] diphosphate}  (intracellular)
   Genes: hyd:Hyd3684_1228
   Evidence: PMID 9847135

34. dUTP nucleotidohydrolase, EC 3.6.1.23
   2'-deoxy-5'-O-[({[(hydroxyphosphinato)oxy]phosphinato}oxy)phosphinato]uridine + H2O <=> 2'-deoxy-5'-O-phosphonatouridine + diphosphate + 2 protium(1+)  (intracellular)
   Genes: hyd:Hyd3684_0148 or hyd:Hyd3684_0835
   Evidence: PMID 9847135

Subsystem: Pyrimidine metabolism